Nucleotide salvage pathway in Parabacteroides sp D26
Subsystem of AGORA2 Parabacteroides sp D26, a genome-scale metabolic model of Parabacteroides sp D26, version 2.01. It holds 3 reactions and 2 genes.
Reactions are grouped by the subsystem they have in other AGORA2 strains.

- Guanine + 5-Phospho-alpha-D-ribose 1-diphosphate → GMP + Diphosphate in the cytoplasm. Guanine Phosphoribosyltransferase (EC 2.4.2.22, 2.4.2.7, 2.4.2.8), encoded by HMPREF1000_RS08935. Rhea 25427; KEGG R01229; MetaNetX MNXR100409.
- Hypoxanthine + 5-Phospho-alpha-D-ribose 1-diphosphate → IMP + Diphosphate in the cytoplasm. Hypoxanthine Phosphoribosyltransferase (Hypoxanthine) (EC 2.4.2.8), encoded by HMPREF1000_RS08935. Rhea 17976; KEGG R01132; MetaNetX MNXR100752.
- 5-Phospho-alpha-D-ribose 1-diphosphate + uracil → Diphosphate + UMP in the cytoplasm. uracil phosphoribosyltransferase (EC 2.4.2.9), encoded by unknown gene and HMPREF1000_RS04950. KEGG R00966; MetaNetX MNXR105142.

Genes: HMPREF1000_RS08935, HMPREF1000_RS04950